Pathway: Selenocompound metabolism - Francisella philomiragia O#319-036
KEGG pathway fpm00450
Organism: Francisella philomiragia O#319-036 (Prokaryotes > Bacteria > other Gammaproteobacteria > Francisella)
Projected from a reference pathway through KEGG orthologs, so not all of it need apply to this organism.
Class: Metabolism > Metabolism of other amino acids

## Reactions
  L-Selenocysteine => L-Alanine + Hydrogen selenide. L-Selenocysteine + Reduced acceptor <=> Hydrogen selenide + L-Alanine + Acceptor (R03599, EC 4.4.1.16). Catalysed by cysteine desulfurase / selenocysteine lyase: sufS (LA56_185).
  L-Selenomethionine => Selenomethionyl-tRNA(Met). ATP + L-Selenomethionine + tRNA(Met) <=> AMP + Diphosphate + Selenomethionyl-tRNA(Met) (R04773, EC 6.1.1.10). Catalysed by methionyl-tRNA synthetase: metG (LA56_1802).
  Selenite => Hydrogen selenide. Hydrogen selenide + 3 NADP+ + 3 H2O <=> Selenite + 3 NADPH + 5 H+ (R03596, EC 1.8.1.9). Catalysed by thioredoxin reductase (NADPH): trxB (LA56_57).
  Methylselenic acid => Methaneselenol. 2 NADPH + 2 H+ + Methylselenic acid <=> 2 NADP+ + 2 H2O + Methaneselenol (R09372, EC 1.8.1.9). Catalysed by thioredoxin reductase (NADPH): trxB.
